817.86 (emmamglass/PATHGENN): Pentose and glucuronate interconversions
Organism: Bacteroides fragilis
12 reactions and 14 genes.
The model file names no subsystems; reactions are grouped by the subsystem or pathway that their identifiers have in BiGG, VMH, KEGG or MetaCyc, so a group may be only a fragment of its pathway.
Gene identifiers with a prefix, such as sld:T261_0279, appear to be sequence matches in KEGG and can belong to other species.

reaction | equation | compartment | EC | gene rule | PMID
2,5-dioxopentanoate:NADP+ 5-oxidoreductase | 2,5-Dioxopentanoate + H2O + NADP <=> NADPH + 2-Oxoglutarate + 2 H+ | cytosol | 1.2.1.26, 1.2.1.3 | sld:T261_0279 | -
D-xylose aldose-ketose-isomerase | alpha-D-Xylose <=> D-Lyxulose | cytosol | 5.3.1.5 | bfr:BF2262 | -
Xylulokinase | ATP + D-Lyxulose <=> ADP + H+ + D-Xylulose5-phosphate | cytosol | 2.7.1.17 | bfg:BF638R_2366 | -
L-ribulose-5-phosphate 4-epimerase | L-ribulose-5-phosphate <=> D-Xylulose5-phosphate | cytosol | 5.1.3.4 | myr:MYRA21_3191 | -
GALU | UTP + Glucose-1-phosphate <=> PPi + UDP-glucose | cytosol | 2.7.7.9 | dao:Desac_2149 | -
D-glucuronate aldose-ketose-isomerase | beta-D-Glucuronic acid <=> D-Fructuronate | cytosol | 5.3.1.12 | bfr:BF2293 | -
D-Galacturonate aldose-ketose-isomerase | galacturonate <=> D-Tagaturonate | cytosol | 5.3.1.12 | bfr:BF2293 | -
L-Arabinose aldose-ketose-isomerase | alpha-L-Arabinose <=> L-Ribulose | cytosol | 5.3.1.4 | ibu:IB211_03163c | -
Atp:L-Xylulose 1-Phosphotransferase | L-Lyxulose + ATP <=> L-Xylulose 1-phosphate + ADP + H+ | cytosol | 2.7.1.5 | bfs:BF9343_0212 | -
5-Dehydro-4-deoxy-D-glucuronate ketol-isomerase | 5-Dehydro-4-deoxy-D-glucuronate <=> 2,5-Diketo-3-deoxy-D-gluconate | cytosol | 5.3.1.17 | bfs:BF9343_0081 | -
2-Dehydro-3-deoxy-D-gluconate:NAD+ 5-oxidoreductase | 2-keto-3-deoxygluconate + NAD <=> 2,5-Diketo-3-deoxy-D-gluconate + NADH + H+ | cytosol | 1.1.1.125, 1.1.1.127 | hsw:Hsw_3937 or ais:BUW96_14860 or pmuc:ING2E5A_0403 or cate:C2869_03890 | -
D-mannonate hydro-lyase | D-Mannonate => H2O + 2-keto-3-deoxygluconate | cytosol | 4.2.1.8 | bfr:BF0177 | -